Pathway: Nucleotide metabolism - Denitrovibrio acetiphilus
KEGG pathway dap01232
Organism: Denitrovibrio acetiphilus (Prokaryotes > Bacteria > Deferribacterota > Denitrovibrio)
The steps and any description are KEGG's general ones. This genome's genes are matched to them by orthology.
Class: Pathway map

## Deoxyribonucleotide biosynthesis, ADP/GDP/CDP/UDP => dATP/dGTP/dCTP/dUTP (module M00053, complete in this genome)
Step 1: ADP => dADP. dADP + Thioredoxin disulfide + H2O <=> Thioredoxin + ADP (R02017, EC 1.17.4.1). Catalysed by ribonucleoside-diphosphate reductase alpha chain: Dacet_1890; ribonucleoside-diphosphate reductase beta chain: Dacet_0514.
Step 2: dADP <=> dATP. ATP + dADP <=> ADP + dATP (R01137, EC 2.7.4.6). Catalysed by nucleoside-diphosphate kinase: Dacet_2456.
Step 3: New starting compound: GDP => dGDP. dGDP + Thioredoxin disulfide + H2O <=> GDP + Thioredoxin (R02019, EC 1.17.4.1). Catalysed by ribonucleoside-diphosphate reductase alpha chain: Dacet_1890; ribonucleoside-diphosphate reductase beta chain: Dacet_0514.
Step 4: dGDP <=> dGTP. ATP + dGDP <=> ADP + dGTP (R01857, EC 2.7.4.6). Catalysed by nucleoside-diphosphate kinase: Dacet_2456.
Step 5: New starting compound: CDP => dCDP. dCDP + Thioredoxin disulfide + H2O <=> Thioredoxin + CDP (R02024, EC 1.17.4.1). Catalysed by ribonucleoside-diphosphate reductase alpha chain: Dacet_1890; ribonucleoside-diphosphate reductase beta chain: Dacet_0514.
Step 6: dCDP <=> dCTP. ATP + dCDP <=> ADP + dCTP (R02326, EC 2.7.4.6). Catalysed by nucleoside-diphosphate kinase: Dacet_2456.
Step 7: New starting compound: UDP <=> dUDP. dUDP + Thioredoxin disulfide + H2O <=> Thioredoxin + UDP (R02018, EC 1.17.4.1). Catalysed by ribonucleoside-diphosphate reductase alpha chain: Dacet_1890; ribonucleoside-diphosphate reductase beta chain: Dacet_0514.
Step 8: dUDP <=> dUTP. ATP + dUDP <=> ADP + dUTP (R02331, EC 2.7.4.6). Catalysed by nucleoside-diphosphate kinase: Dacet_2456.

## Pyrimidine deoxyribonucleotide biosynthesis, UDP => dTTP (module M00938, complete in this genome)
Step 1: UDP <=> dUDP. Reaction R02018 (Dacet_1890, Dacet_0514), as in step 7 of module M00053.
Step 2: dUDP <=> dUTP. Reaction R02331 (Dacet_2456), as in step 8 of module M00053.
Step 3: dUTP => dUMP. dUTP + H2O <=> dUMP + Diphosphate (R02100, EC 3.6.1.23). Catalysed by dUTP diphosphatase: Dacet_1352.
Step 4: dUMP => dTMP. dUMP + 5,10-Methylenetetrahydrofolate <=> Dihydrofolate + dTMP (R02101, EC 2.1.1.45). Catalysed by thymidylate synthase: Dacet_1395.
Step 5: dTMP => dTDP. ATP + dTMP <=> ADP + dTDP (R02094, EC 2.7.4.9). Catalysed by dTMP kinase: Dacet_2366.
Step 6: dTDP <=> dTTP. ATP + dTDP <=> ADP + dTTP (R02093, EC 2.7.4.6). Catalysed by nucleoside-diphosphate kinase: Dacet_2456.

## Guanine ribonucleotide biosynthesis, IMP => GDP,GTP (module M00050, complete in this genome)
Step 1: IMP => Xanthosine 5'-phosphate. IMP + NAD+ + H2O <=> Xanthosine 5'-phosphate + NADH + H+ (R01130, EC 1.1.1.205). Catalysed by IMP dehydrogenase: Dacet_0078.
Step 2: Xanthosine 5'-phosphate => GMP. ATP + Xanthosine 5'-phosphate + Ammonia <=> AMP + Diphosphate + GMP (R01230, EC 6.3.5.2). Catalysed by GMP synthase (glutamine-hydrolysing): Dacet_0079, Dacet_2818. Alternatively: ATP + Xanthosine 5'-phosphate + L-Glutamine + H2O <=> AMP + Diphosphate + GMP + L-Glutamate (R01231, EC 6.3.5.2). Catalysed by GMP synthase (glutamine-hydrolysing): Dacet_0079, Dacet_2818.
Step 3: GMP <=> GDP. ATP + GMP <=> ADP + GDP (R00332, EC 2.7.4.8). Catalysed by guanylate kinase: Dacet_1560.
Step 4: GDP <=> GTP. ATP + GDP <=> ADP + GTP (R00330, EC 2.7.4.6). Catalysed by nucleoside-diphosphate kinase: Dacet_2456.

## Pyrimidine ribonucleotide biosynthesis, UMP => UDP/UTP,CDP/CTP (module M00052, complete in this genome)
Step 1: UMP <=> UDP. ATP + UMP <=> ADP + UDP (R00158, EC 2.7.4.22). Catalysed by uridylate kinase: Dacet_0495.
Step 2: UDP <=> UTP. ATP + UDP <=> ADP + UTP (R00156, EC 2.7.4.6). Catalysed by nucleoside-diphosphate kinase: Dacet_2456.
Step 3: UTP => CTP. ATP + UTP + Ammonia <=> ADP + Orthophosphate + CTP (R00571, EC 6.3.4.2). Catalysed by CTP synthase: Dacet_1304. Alternatively: ATP + UTP + L-Glutamine + H2O <=> ADP + Orthophosphate + CTP + L-Glutamate (R00573, EC 6.3.4.2). Catalysed by CTP synthase: Dacet_1304.
Step 4: CTP <=> CDP. ATP + CDP <=> ADP + CTP (R00570, EC 2.7.4.6). Catalysed by nucleoside-diphosphate kinase: Dacet_2456.

## Adenine ribonucleotide biosynthesis, IMP => ADP,ATP (module M00049, complete in this genome)
Step 1: IMP => N6-(1,2-Dicarboxyethyl)-AMP. GTP + IMP + L-Aspartate <=> GDP + Orthophosphate + N6-(1,2-Dicarboxyethyl)-AMP (R01135, EC 6.3.4.4). Catalysed by adenylosuccinate synthase: Dacet_2424.
Step 2: N6-(1,2-Dicarboxyethyl)-AMP => AMP. N6-(1,2-Dicarboxyethyl)-AMP <=> Fumarate + AMP (R01083, EC 4.3.2.2). Catalysed by adenylosuccinate lyase: Dacet_1378.
Step 3: AMP <=> ADP. ATP + AMP <=> 2 ADP (R00127, EC 2.7.4.3). Catalysed by adenylate kinase: Dacet_0392.
Step 4: ADP <=> ATP. ATP + NDP <=> ADP + Nucleoside triphosphate (R00331, EC 2.7.4.6). Catalysed by nucleoside-diphosphate kinase: Dacet_2456.

## Adenine ribonucleotide degradation, AMP => Urate (module M00958, partly present)
Step 1: AMP => IMP. Reaction R00181. No gene is listed for this step.
Step 2: IMP => Inosine. IMP + H2O <=> Inosine + Orthophosphate (R01126, EC 3.1.3.5). Catalysed by 5'-nucleotidase: Dacet_2566; 5'/3'-nucleotidase: Dacet_1099; 5'-nucleotidase / UDP-sugar diphosphatase: Dacet_1382.
Step 3: From the substrate of step 1: AMP => Adenosine. AMP + H2O <=> Adenosine + Orthophosphate (R00183, EC 3.1.3.5). Catalysed by 5'-nucleotidase: Dacet_2566; 5'/3'-nucleotidase: Dacet_1099; 5'-nucleotidase / UDP-sugar diphosphatase: Dacet_1382.
Step 4: Adenosine => Inosine. Adenosine + H2O <=> Inosine + Ammonia (R01560, EC 3.5.4.4). Catalysed by purine-nucleoside/S-methyl-5'-thioadenosine phosphorylase / adenosine deaminase: Dacet_1356.
Step 5: Inosine <=> Hypoxanthine. Inosine + Orthophosphate <=> Hypoxanthine + alpha-D-Ribose 1-phosphate (R01863, EC 2.4.2.1). Catalysed by purine-nucleoside/S-methyl-5'-thioadenosine phosphorylase / adenosine deaminase: Dacet_1356.
Step 6: Hypoxanthine => Xanthine. Reaction R01768 or R01769. No gene is listed for this step.
Step 7: Xanthine => Urate. Reaction R02103 or R02107. No gene is listed for this step.

## Guanine ribonucleotide degradation, GMP => Urate (module M00959, partly present)
Step 1: GMP => Guanosine. GMP + H2O <=> Guanosine + Orthophosphate (R01227, EC 3.1.3.5). Catalysed by 5'-nucleotidase: Dacet_2566; 5'/3'-nucleotidase: Dacet_1099; 5'-nucleotidase / UDP-sugar diphosphatase: Dacet_1382.
Step 2: Guanosine <=> Guanine. Guanosine + Orthophosphate <=> Guanine + alpha-D-Ribose 1-phosphate (R02147, EC 2.4.2.1). Catalysed by purine-nucleoside/S-methyl-5'-thioadenosine phosphorylase / adenosine deaminase: Dacet_1356.
Step 3: Guanine => Xanthine. Reaction R01676. No gene is listed for this step.
Step 4: Xanthine => Urate. Reaction R02103 or R02107. No gene is listed for this step.

## Further reactions
  Adenine => Hypoxanthine. Adenine + H2O <=> Hypoxanthine + Ammonia (R01244, EC 3.5.4.2). Catalysed by adenine deaminase: Dacet_2602.
  Hypoxanthine => IMP. IMP + Diphosphate <=> Hypoxanthine + 5-Phospho-alpha-D-ribose 1-diphosphate (R01132, EC 2.4.2.8). Catalysed by hypoxanthine phosphoribosyltransferase: Dacet_1295.
  dGTP => Deoxyguanosine. dGTP + H2O <=> Deoxyguanosine + Triphosphate (R01856, EC 3.1.5.1). Catalysed by dGTPase: Dacet_0899.
  dGMP => Deoxyguanosine. dGMP + H2O <=> Deoxyguanosine + Orthophosphate (R01968, EC 3.1.3.5). Catalysed by 5'-nucleotidase: Dacet_2566; 5'/3'-nucleotidase: Dacet_1099; 5'-nucleotidase / UDP-sugar diphosphatase: Dacet_1382.
  Guanine => GMP. GMP + Diphosphate <=> Guanine + 5-Phospho-alpha-D-ribose 1-diphosphate (R01229, EC 2.4.2.22, 2.4.2.8). Catalysed by hypoxanthine phosphoribosyltransferase: Dacet_1295; xanthine phosphoribosyltransferase: Dacet_2151.
  dGMP <=> dGDP. ATP + dGMP <=> ADP + dGDP (R02090, EC 2.7.4.8). Catalysed by guanylate kinase: Dacet_1560.
  Uracil => UMP. UMP + Diphosphate <=> Uracil + 5-Phospho-alpha-D-ribose 1-diphosphate (R00966, EC 2.4.2.9). Catalysed by uracil phosphoribosyltransferase: Dacet_2162; pyrimidine operon attenuation protein / uracil phosphoribosyltransferase: Dacet_1411.
  UMP => Uridine. UMP + H2O <=> Uridine + Orthophosphate (R00963, EC 3.1.3.5). Catalysed by 5'-nucleotidase: Dacet_2566; 5'/3'-nucleotidase: Dacet_1099; 5'-nucleotidase / UDP-sugar diphosphatase: Dacet_1382.
  CMP => Cytidine. CMP + H2O <=> Cytidine + Orthophosphate (R00511, EC 3.1.3.5). Catalysed by 5'-nucleotidase: Dacet_2566; 5'/3'-nucleotidase: Dacet_1099; 5'-nucleotidase / UDP-sugar diphosphatase: Dacet_1382.
  CMP <=> CDP. ATP + CMP <=> ADP + CDP (R00512, EC 2.7.4.25). Catalysed by CMP/dCMP kinase: Dacet_2953.
  dCTP => dCMP. dCTP + H2O <=> dCMP + Diphosphate (R01668, EC 3.6.1.65). Catalysed by (d)CTP diphosphatase: Dacet_2915.
  dCMP => dUMP. dCMP + H2O <=> dUMP + Ammonia (R01663, EC 3.5.4.12). Catalysed by dCMP deaminase: Dacet_1916.
  dUMP => dUDP. ATP + dUMP <=> ADP + dUDP (R02098, EC 2.7.4.9). Catalysed by dTMP kinase: Dacet_2366.
  dUMP => Deoxyuridine. dUMP + H2O <=> Deoxyuridine + Orthophosphate (R02102, EC 3.1.3.5). Catalysed by 5'-nucleotidase: Dacet_2566; 5'/3'-nucleotidase: Dacet_1099; 5'-nucleotidase / UDP-sugar diphosphatase: Dacet_1382.
  dCMP => Deoxycytidine. dCMP + H2O <=> Deoxycytidine + Orthophosphate (R01664, EC 3.1.3.5). Catalysed by 5'-nucleotidase: Dacet_2566; 5'/3'-nucleotidase: Dacet_1099; 5'-nucleotidase / UDP-sugar diphosphatase: Dacet_1382.
  dCMP <=> dCDP. ATP + dCMP <=> ADP + dCDP (R01665, EC 2.7.4.25). Catalysed by CMP/dCMP kinase: Dacet_2953.
  dTMP => Thymidine. dTMP + H2O <=> Thymidine + Orthophosphate (R01569, EC 3.1.3.5). Catalysed by 5'-nucleotidase: Dacet_2566; 5'/3'-nucleotidase: Dacet_1099; 5'-nucleotidase / UDP-sugar diphosphatase: Dacet_1382.
  dTTP => dTMP. dTTP + H2O <=> dTMP + Diphosphate (R11323, EC 3.6.1.9, 3.6.1.-). Catalysed by nucleoside triphosphate diphosphatase: Dacet_2213; nucleoside triphosphate pyrophosphatase: Dacet_1192.
  Adenosine <=> Adenine. Adenosine + Orthophosphate <=> Adenine + alpha-D-Ribose 1-phosphate (R01561, EC 2.4.2.1). Catalysed by purine-nucleoside/S-methyl-5'-thioadenosine phosphorylase / adenosine deaminase: Dacet_1356.
  Xanthine => Xanthosine 5'-phosphate. Xanthosine 5'-phosphate + Diphosphate <=> Xanthine + 5-Phospho-alpha-D-ribose 1-diphosphate (R02142, EC 2.4.2.22, 2.4.2.8). Catalysed by hypoxanthine phosphoribosyltransferase: Dacet_1295; xanthine phosphoribosyltransferase: Dacet_2151.
  Xanthosine 5'-phosphate => Xanthosine. Xanthosine 5'-phosphate + H2O <=> Xanthosine + Orthophosphate (R02719, EC 3.1.3.5). Catalysed by 5'-nucleotidase: Dacet_2566; 5'/3'-nucleotidase: Dacet_1099; 5'-nucleotidase / UDP-sugar diphosphatase: Dacet_1382.
  ATP => AMP. ATP + H2O <=> AMP + Diphosphate (R00087, EC 3.6.1.9). Catalysed by nucleoside triphosphate diphosphatase: Dacet_2213.
  GTP => GMP. GTP + H2O <=> GMP + Diphosphate (R00426, EC 3.6.1.9). Catalysed by nucleoside triphosphate diphosphatase: Dacet_2213.
  UTP => UMP. UTP + H2O <=> UMP + Diphosphate (R00662, EC 3.6.1.9, 3.6.1.-). Catalysed by nucleoside triphosphate diphosphatase: Dacet_2213; nucleoside triphosphate pyrophosphatase: Dacet_1192.
  CTP => CMP. CTP + H2O <=> CMP + Diphosphate (R00515, EC 3.6.1.65, 3.6.1.9, 3.6.1.-). Catalysed by nucleoside triphosphate diphosphatase: Dacet_2213; nucleoside triphosphate pyrophosphatase: Dacet_1192; (d)CTP diphosphatase: Dacet_2915.
  XTP => Xanthosine 5'-phosphate. XTP + H2O <=> Xanthosine 5'-phosphate + Diphosphate (R02720, EC 3.6.1.66). Catalysed by XTP/dITP diphosphohydrolase: Dacet_0057.
  dIDP <=> dITP. ATP + dIDP <=> ADP + dITP (R03530, EC 2.7.4.6). Catalysed by nucleoside-diphosphate kinase: Dacet_2456.
  dITP => 2'-Deoxyinosine 5'-phosphate. dITP + H2O <=> 2'-Deoxyinosine 5'-phosphate + Diphosphate (R03531, EC 3.6.1.66). Catalysed by XTP/dITP diphosphohydrolase: Dacet_0057.
  2'-Deoxyinosine 5'-phosphate => Deoxyinosine. 2'-Deoxyinosine 5'-phosphate + H2O <=> Deoxyinosine + Orthophosphate (R12958, EC 3.1.3.5). Catalysed by 5'-nucleotidase: Dacet_2566; 5'/3'-nucleotidase: Dacet_1099; 5'-nucleotidase / UDP-sugar diphosphatase: Dacet_1382.
  IDP <=> ITP. ATP + IDP <=> ADP + ITP (R00722, EC 2.7.4.6). Catalysed by nucleoside-diphosphate kinase: Dacet_2456.
  dAMP <=> dADP. ATP + dAMP <=> ADP + dADP (R01547, EC 2.7.4.3). Catalysed by adenylate kinase: Dacet_0392.
  dAMP => Deoxyadenosine. dAMP + H2O <=> Deoxyadenosine + Orthophosphate (R02088, EC 3.1.3.5). Catalysed by 5'-nucleotidase: Dacet_2566; 5'/3'-nucleotidase: Dacet_1099; 5'-nucleotidase / UDP-sugar diphosphatase: Dacet_1382.

## Modules complete in this genome
  Adenine ribonucleotide biosynthesis, IMP => ADP,ATP (M00049)
  Guanine ribonucleotide biosynthesis, IMP => GDP,GTP (M00050)
  Pyrimidine ribonucleotide biosynthesis, UMP => UDP/UTP,CDP/CTP (M00052)
  Deoxyribonucleotide biosynthesis, ADP/GDP/CDP/UDP => dATP/dGTP/dCTP/dUTP (M00053)
  Pyrimidine deoxyribonucleotide biosynthesis, UDP => dTTP (M00938)
